Vitamin B6 metabolism in Homo sapiens
Subsystem of blankName (saracardoso/Metabolic_Models), a genome-scale metabolic model of Homo sapiens. It holds 11 reactions and 8 genes.

1. MAR04064, EC 3.1.3.74
   H2O + pyridoxal-phosphate -> Pi + pyridoxal  (cytosol)
   Genes: SH3BP1 or ENSG00000100101 or PHOSPHO2 or KLHL23 or PDXP
   Evidence: PMID 1322411, 14522954

2. MAR04065, EC 2.7.1.35
   ATP + pyridoxal -> ADP + H+ + pyridoxal-phosphate  (cytosol)
   Genes: PDXK
   Evidence: PMID 6088736 Closed in the default model.

3. MAR04071, EC 1.1.3.12, 1.4.3.5
   H2O2 + pyridoxal <-> O2 + pyridoxine  (cytosol)
   Genes: PNPO
   Evidence: PMID 6088736, 9601034

4. MAR04066, EC 2.7.1.35
   ATP + pyridoxine -> ADP + H+ + pyridoxine-phosphate  (cytosol)
   Genes: PDXK
   Evidence: PMID 6088736 Closed in the default model.

5. MAR04067, EC 1.4.3.5
   O2 + pyridoxine-phosphate -> H2O2 + pyridoxal-phosphate  (cytosol)
   Genes: PNPO
   Evidence: PMID 6088736, 9601034 Closed in the default model.

6. MAR08725, EC 3.1.3.74
   H2O + pyridoxine-phosphate -> Pi + pyridoxine  (cytosol)
   Genes: PHOSPHO2 or PDXP

7. MAR08102, EC 1.2.3.1
   H2O + O2 + pyridoxal -> 4-pyridoxate + H2O2  (cytosol)
   Genes: AOX1

8. MAR04068, EC 2.7.1.35
   ATP + pyridoxamine -> ADP + H+ + pyridoxamine-phosphate  (cytosol)
   Genes: PDXK
   Evidence: PMID 6088736 Closed in the default model.

9. MAR04069, EC 1.4.3.5
   H2O + O2 + pyridoxamine-phosphate -> H+ + H2O2 + NH3 + pyridoxal-phosphate  (cytosol)
   Genes: PNPO
   Evidence: PMID 6088736, 9601034 Closed in the default model.

10. MAR08724, EC 3.1.3.74
   H2O + pyridoxamine-phosphate -> Pi + pyridoxamine  (cytosol)
   Genes: PHOSPHO2 or PDXP Closed in the default model.

11. MAR04070, EC 1.4.3.5
   H2O + O2 + pyridoxamine -> H+ + H2O2 + NH3 + pyridoxal  (cytosol)
   Genes: PNPO
   Evidence: PMID 6088736, 9601034